Glycine and Serine Metabolism in [Ruminococcus] lactaris ATCC 29176
Subsystem of Ruminococcus lactaris ATCC 29176 (cgj-tang/MAMBO_MCMC_run), a genome-scale metabolic model of [Ruminococcus] lactaris ATCC 29176. It holds 4 reactions and 2 genes.
The model file names no subsystems; reactions are grouped by the subsystem or pathway that their identifiers have in BiGG, VMH, KEGG or MetaCyc, so a group may be only a fragment of its pathway.

- 3-phosphonatooxypyruvate(3-) + L-glutamate(1-) → 2-Oxoglutarate + O-Phospho-L-serine in the cytosol. phosphoserine transaminase (EC 2.6.1.52), encoded by 471875.6.peg.1023.
- Water + O-Phospho-L-serine → hydrogenphosphate + L-serine in the cytosol. phosphoserine phosphatase (L-serine) (EC 3.1.3.3), no gene assigned.
- L-serine + 5,6,7,8-Tetrahydrofolate ⇌ Glycine + Water + 5,10-Methylenetetrahydrofolate in the cytosol. glycine hydroxymethyltransferase, reversible (EC 2.1.2.1), encoded by 471875.6.peg.644.
- Nicotinamide adenine dinucleotide + L-threonine → L-2-amino-3-oxobutanoic acid + proton + Nicotinamide adenine dinucleotide - reduced in the cytosol. L-threonine dehydrogenase (EC 1.1.1.103), no gene assigned.

Genes: 471875.6.peg.644, 471875.6.peg.1023